Glycerolipid metabolism in Chlamydomonas reinhardtii (part 3 of 4)
Subsystem of iCre1355_hetero (FarukEfe/McMasterU-iGEM-2025-Modelling), a genome-scale metabolic model of Chlamydomonas reinhardtii. It holds 348 reactions and 65 genes.

reaction | equation | compartment | EC | gene rule | PMID
PLDAGAT1819Z1819Z1819Z4: phospholipid: diacylglycerol acyltransferase (18:1(9Z)) | 1,2-di-(9Z)-octadecenoyl-sn-glycerol 3-phosphate + 1,2-Diacyl-sn-glycerol (1,2-di-(9Z)-octadecenoyl, 18:1(9Z)/18:1(9Z)) -> 1-octadec-9-enoyl-sn-glycerol 3-phosphate + Triacylglycerol (18:1(9Z)/18:1(9Z)/18:1(9Z)) | cytosol | - | Cre02.g106400.t1.1 | -
PLDAGAT1819Z1819Z1601: phospholipid: diacylglycerol acyltransferase (16:0) | 1-(11Z)-octadecenoyl,2-hexadecanoyl-sn-glycerol 3-phosphate + 1,2-Diacyl-sn-glycerol (1,2-di-(9Z)-octadecenoyl, 18:1(9Z)/18:1(9Z)) -> 1-octadec-11-enoyl-sn-glycerol 3-phosphate + Triacylglycerol (18:1(9Z)/18:1(9Z)/16:0) | cytosol | - | Cre02.g106400.t1.1 | -
PLDAGAT1819Z1819Z1602: phospholipid: diacylglycerol acyltransferase (16:0) | 1-(9Z)-octadecenoyl,2-hexadecanoyl-sn-glycerol 3-phosphate + 1,2-Diacyl-sn-glycerol (1,2-di-(9Z)-octadecenoyl, 18:1(9Z)/18:1(9Z)) -> 1-octadec-9-enoyl-sn-glycerol 3-phosphate + Triacylglycerol (18:1(9Z)/18:1(9Z)/16:0) | cytosol | - | Cre02.g106400.t1.1 | -
PLDAGAT1819Z1819Z18111Z1: phospholipid: diacylglycerol acyltransferase (18:1(11Z)) | 1-hexadecanoyl,2-(11Z)-octadecenoyl-sn-glycerol 3-phosphate + 1,2-Diacyl-sn-glycerol (1,2-di-(9Z)-octadecenoyl, 18:1(9Z)/18:1(9Z)) -> 1-hexadecanoyl-sn-glycerol 3-phosphate + Triacylglycerol (18:1(9Z)/18:1(9Z)/18:1(11Z)) | cytosol | - | Cre02.g106400.t1.1 | -
AGPATCOA1601819Z: 1-hexadecanoyl-sn-glycerol 3-phosphate O-acyltransferase ((9Z)-C18:1) (CoA substrate) | 1-hexadecanoyl-sn-glycerol 3-phosphate + (9Z)-octadecenoyl-coa -> CoA + 1-hexadecanoyl,2-(9Z)-octadecenoyl-sn-glycerol 3-phosphate | cytosol | - | Cre09.g398289.t1.1 | -
PAPA1601819Z: phosphatidate phosphatase (16:0/18:1(9Z)) | 1-hexadecanoyl,2-(9Z)-octadecenoyl-sn-glycerol 3-phosphate + H2O -> 1,2-Diacyl-sn-glycerol (1-hexadecanoyl,2-(9Z)-octadecenoyl, 16:0/18:1(9Z)) + Phosphate | cytosol | - | - | -
DAGK1601819Z: diacylglycerol kinase (16:0/18:1(9Z)) | ATP + 1,2-Diacyl-sn-glycerol (1-hexadecanoyl,2-(9Z)-octadecenoyl, 16:0/18:1(9Z)) -> ADP + 1-hexadecanoyl,2-(9Z)-octadecenoyl-sn-glycerol 3-phosphate + H+ | cytosol | - | Cre07.g312400.t1.1 or Cre07.g325550.t1.1 | -
PLDAGAT16018111Z1819Z1: phospholipid: diacylglycerol acyltransferase (18:1(9Z)) | 1-hexadecanoyl,2-(9Z)-octadecenoyl-sn-glycerol 3-phosphate + 1,2-Diacyl-sn-glycerol (1-hexadecanoyl,2-(11Z)-octadecenoyl, 16:0/18:1(11Z)) -> 1-hexadecanoyl-sn-glycerol 3-phosphate + Triacylglycerol (16:0/18:1(11Z)/18:1(9Z)) | cytosol | - | Cre02.g106400.t1.1 | -
PLDAGAT1601819Z1819Z1: phospholipid: diacylglycerol acyltransferase (18:1(9Z)) | 1-hexadecanoyl,2-(9Z)-octadecenoyl-sn-glycerol 3-phosphate + 1,2-Diacyl-sn-glycerol (1-hexadecanoyl,2-(9Z)-octadecenoyl, 16:0/18:1(9Z)) -> 1-hexadecanoyl-sn-glycerol 3-phosphate + Triacylglycerol (16:0/18:1(9Z)/18:1(9Z)) | cytosol | - | Cre02.g106400.t1.1 | -
PLDAGAT1801819Z1819Z1: phospholipid: diacylglycerol acyltransferase (18:1(9Z)) | 1-hexadecanoyl,2-(9Z)-octadecenoyl-sn-glycerol 3-phosphate + 1,2-Diacyl-sn-glycerol (1-octadecanoyl,2-(9Z)-octadecenoyl, 18:0/18:1(9Z)) -> 1-hexadecanoyl-sn-glycerol 3-phosphate + Triacylglycerol (18:0/18:1(9Z)/18:1(9Z)) | cytosol | - | Cre02.g106400.t1.1 | -
PLDAGAT18111Z18111Z1819Z1: phospholipid: diacylglycerol acyltransferase (18:1(9Z)) | 1-hexadecanoyl,2-(9Z)-octadecenoyl-sn-glycerol 3-phosphate + 1,2-Diacyl-sn-glycerol (1,2-di-(11Z)-octadecenoyl, 18:1(11Z)/18:1(11Z)) -> 1-hexadecanoyl-sn-glycerol 3-phosphate + Triacylglycerol (18:1(11Z)/18:1(11Z)/18:1(9Z)) | cytosol | - | Cre02.g106400.t1.1 | -
PLDAGAT18111Z1819Z1819Z1: phospholipid: diacylglycerol acyltransferase (18:1(9Z)) | 1-hexadecanoyl,2-(9Z)-octadecenoyl-sn-glycerol 3-phosphate + 1,2-Diacyl-sn-glycerol (1-(11Z)-octadecenoyl,2-(9Z)-octadecenoyl, 18:1(11Z)/18:1(9Z)) -> 1-hexadecanoyl-sn-glycerol 3-phosphate + Triacylglycerol (18:1(11Z)/18:1(9Z)/18:1(9Z)) | cytosol | - | Cre02.g106400.t1.1 | -
PLDAGAT1819Z18111Z1819Z1: phospholipid: diacylglycerol acyltransferase (18:1(9Z)) | 1-hexadecanoyl,2-(9Z)-octadecenoyl-sn-glycerol 3-phosphate + 1,2-Diacyl-sn-glycerol (1-(9Z)-octadecenoyl,2-(11Z)-octadecenoyl, 18:1(9Z)/18:1(11Z)) -> 1-hexadecanoyl-sn-glycerol 3-phosphate + Triacylglycerol (18:1(9Z)/18:1(11Z)/18:1(9Z)) | cytosol | - | Cre02.g106400.t1.1 | -
PLDAGAT1819Z1819Z1819Z1: phospholipid: diacylglycerol acyltransferase (18:1(9Z)) | 1-hexadecanoyl,2-(9Z)-octadecenoyl-sn-glycerol 3-phosphate + 1,2-Diacyl-sn-glycerol (1,2-di-(9Z)-octadecenoyl, 18:1(9Z)/18:1(9Z)) -> 1-hexadecanoyl-sn-glycerol 3-phosphate + Triacylglycerol (18:1(9Z)/18:1(9Z)/18:1(9Z)) | cytosol | - | Cre02.g106400.t1.1 | -
PLDAGAT1601819Z1601: phospholipid: diacylglycerol acyltransferase (16:0) | 1-(11Z)-octadecenoyl,2-hexadecanoyl-sn-glycerol 3-phosphate + 1,2-Diacyl-sn-glycerol (1-hexadecanoyl,2-(9Z)-octadecenoyl, 16:0/18:1(9Z)) -> 1-octadec-11-enoyl-sn-glycerol 3-phosphate + Triacylglycerol (16:0/18:1(9Z)/16:0) | cytosol | - | Cre02.g106400.t1.1 | -
PLDAGAT1601819Z1602: phospholipid: diacylglycerol acyltransferase (16:0) | 1-(9Z)-octadecenoyl,2-hexadecanoyl-sn-glycerol 3-phosphate + 1,2-Diacyl-sn-glycerol (1-hexadecanoyl,2-(9Z)-octadecenoyl, 16:0/18:1(9Z)) -> 1-octadec-9-enoyl-sn-glycerol 3-phosphate + Triacylglycerol (16:0/18:1(9Z)/16:0) | cytosol | - | Cre02.g106400.t1.1 | -
PLDAGAT1601819Z18111Z1: phospholipid: diacylglycerol acyltransferase (18:1(11Z)) | 1-hexadecanoyl,2-(11Z)-octadecenoyl-sn-glycerol 3-phosphate + 1,2-Diacyl-sn-glycerol (1-hexadecanoyl,2-(9Z)-octadecenoyl, 16:0/18:1(9Z)) -> 1-hexadecanoyl-sn-glycerol 3-phosphate + Triacylglycerol (16:0/18:1(9Z)/18:1(11Z)) | cytosol | - | Cre02.g106400.t1.1 | -
PLDAGAT1601819Z18111Z2: phospholipid: diacylglycerol acyltransferase (18:1(11Z)) | 1-(11Z)-octadecenoyl,2-(11Z)-octadecenoyl-sn-glycerol 3-phosphate + 1,2-Diacyl-sn-glycerol (1-hexadecanoyl,2-(9Z)-octadecenoyl, 16:0/18:1(9Z)) -> 1-octadec-11-enoyl-sn-glycerol 3-phosphate + Triacylglycerol (16:0/18:1(9Z)/18:1(11Z)) | cytosol | - | Cre02.g106400.t1.1 | -
PLDAGAT1601819Z18111Z3: phospholipid: diacylglycerol acyltransferase (18:1(11Z)) | 1-(9Z)-octadecenoyl,2-(11Z)-octadecenoyl-sn-glycerol 3-phosphate + 1,2-Diacyl-sn-glycerol (1-hexadecanoyl,2-(9Z)-octadecenoyl, 16:0/18:1(9Z)) -> 1-octadec-9-enoyl-sn-glycerol 3-phosphate + Triacylglycerol (16:0/18:1(9Z)/18:1(11Z)) | cytosol | - | Cre02.g106400.t1.1 | -
PLDAGAT1601819Z1819Z2: phospholipid: diacylglycerol acyltransferase (18:1(9Z)) | 1-octadecanoyl,2-(9Z)-octadecenoyl-sn-glycerol 3-phosphate + 1,2-Diacyl-sn-glycerol (1-hexadecanoyl,2-(9Z)-octadecenoyl, 16:0/18:1(9Z)) -> 1-octadecanoyl-sn-glycerol 3-phosphate + Triacylglycerol (16:0/18:1(9Z)/18:1(9Z)) | cytosol | - | Cre02.g106400.t1.1 | -
AGPATCOA1801819Z: 1-octadecanoyl-sn-glycerol 3-phosphate O-acyltransferase ((9Z)-C18:1) (CoA substrate) | 1-octadecanoyl-sn-glycerol 3-phosphate + (9Z)-octadecenoyl-coa -> CoA + 1-octadecanoyl,2-(9Z)-octadecenoyl-sn-glycerol 3-phosphate | cytosol | - | Cre09.g398289.t1.1 | -
PAPA1801819Z: phosphatidate phosphatase (18:0/18:1(9Z)) | 1-octadecanoyl,2-(9Z)-octadecenoyl-sn-glycerol 3-phosphate + H2O -> 1,2-Diacyl-sn-glycerol (1-octadecanoyl,2-(9Z)-octadecenoyl, 18:0/18:1(9Z)) + Phosphate | cytosol | - | - | -
DAGK1801819Z: diacylglycerol kinase (18:0/18:1(9Z)) | ATP + 1,2-Diacyl-sn-glycerol (1-octadecanoyl,2-(9Z)-octadecenoyl, 18:0/18:1(9Z)) -> ADP + 1-octadecanoyl,2-(9Z)-octadecenoyl-sn-glycerol 3-phosphate + H+ | cytosol | - | Cre07.g312400.t1.1 or Cre07.g325550.t1.1 | -
PLDAGAT16018111Z1819Z2: phospholipid: diacylglycerol acyltransferase (18:1(9Z)) | 1-octadecanoyl,2-(9Z)-octadecenoyl-sn-glycerol 3-phosphate + 1,2-Diacyl-sn-glycerol (1-hexadecanoyl,2-(11Z)-octadecenoyl, 16:0/18:1(11Z)) -> 1-octadecanoyl-sn-glycerol 3-phosphate + Triacylglycerol (16:0/18:1(11Z)/18:1(9Z)) | cytosol | - | Cre02.g106400.t1.1 | -
PLDAGAT1801819Z1819Z2: phospholipid: diacylglycerol acyltransferase (18:1(9Z)) | 1-octadecanoyl,2-(9Z)-octadecenoyl-sn-glycerol 3-phosphate + 1,2-Diacyl-sn-glycerol (1-octadecanoyl,2-(9Z)-octadecenoyl, 18:0/18:1(9Z)) -> 1-octadecanoyl-sn-glycerol 3-phosphate + Triacylglycerol (18:0/18:1(9Z)/18:1(9Z)) | cytosol | - | Cre02.g106400.t1.1 | -
PLDAGAT18111Z18111Z1819Z2: phospholipid: diacylglycerol acyltransferase (18:1(9Z)) | 1-octadecanoyl,2-(9Z)-octadecenoyl-sn-glycerol 3-phosphate + 1,2-Diacyl-sn-glycerol (1,2-di-(11Z)-octadecenoyl, 18:1(11Z)/18:1(11Z)) -> 1-octadecanoyl-sn-glycerol 3-phosphate + Triacylglycerol (18:1(11Z)/18:1(11Z)/18:1(9Z)) | cytosol | - | Cre02.g106400.t1.1 | -
PLDAGAT18111Z1819Z1819Z2: phospholipid: diacylglycerol acyltransferase (18:1(9Z)) | 1-octadecanoyl,2-(9Z)-octadecenoyl-sn-glycerol 3-phosphate + 1,2-Diacyl-sn-glycerol (1-(11Z)-octadecenoyl,2-(9Z)-octadecenoyl, 18:1(11Z)/18:1(9Z)) -> 1-octadecanoyl-sn-glycerol 3-phosphate + Triacylglycerol (18:1(11Z)/18:1(9Z)/18:1(9Z)) | cytosol | - | Cre02.g106400.t1.1 | -
PLDAGAT1819Z18111Z1819Z2: phospholipid: diacylglycerol acyltransferase (18:1(9Z)) | 1-octadecanoyl,2-(9Z)-octadecenoyl-sn-glycerol 3-phosphate + 1,2-Diacyl-sn-glycerol (1-(9Z)-octadecenoyl,2-(11Z)-octadecenoyl, 18:1(9Z)/18:1(11Z)) -> 1-octadecanoyl-sn-glycerol 3-phosphate + Triacylglycerol (18:1(9Z)/18:1(11Z)/18:1(9Z)) | cytosol | - | Cre02.g106400.t1.1 | -
PLDAGAT1819Z1819Z1819Z2: phospholipid: diacylglycerol acyltransferase (18:1(9Z)) | 1-octadecanoyl,2-(9Z)-octadecenoyl-sn-glycerol 3-phosphate + 1,2-Diacyl-sn-glycerol (1,2-di-(9Z)-octadecenoyl, 18:1(9Z)/18:1(9Z)) -> 1-octadecanoyl-sn-glycerol 3-phosphate + Triacylglycerol (18:1(9Z)/18:1(9Z)/18:1(9Z)) | cytosol | - | Cre02.g106400.t1.1 | -
PLDAGAT1801819Z1601: phospholipid: diacylglycerol acyltransferase (16:0) | 1-(11Z)-octadecenoyl,2-hexadecanoyl-sn-glycerol 3-phosphate + 1,2-Diacyl-sn-glycerol (1-octadecanoyl,2-(9Z)-octadecenoyl, 18:0/18:1(9Z)) -> 1-octadec-11-enoyl-sn-glycerol 3-phosphate + Triacylglycerol (18:0/18:1(9Z)/16:0) | cytosol | - | Cre02.g106400.t1.1 | -
PLDAGAT1801819Z1602: phospholipid: diacylglycerol acyltransferase (16:0) | 1-(9Z)-octadecenoyl,2-hexadecanoyl-sn-glycerol 3-phosphate + 1,2-Diacyl-sn-glycerol (1-octadecanoyl,2-(9Z)-octadecenoyl, 18:0/18:1(9Z)) -> 1-octadec-9-enoyl-sn-glycerol 3-phosphate + Triacylglycerol (18:0/18:1(9Z)/16:0) | cytosol | - | Cre02.g106400.t1.1 | -
PLDAGAT1801819Z18111Z1: phospholipid: diacylglycerol acyltransferase (18:1(11Z)) | 1-hexadecanoyl,2-(11Z)-octadecenoyl-sn-glycerol 3-phosphate + 1,2-Diacyl-sn-glycerol (1-octadecanoyl,2-(9Z)-octadecenoyl, 18:0/18:1(9Z)) -> 1-hexadecanoyl-sn-glycerol 3-phosphate + Triacylglycerol (18:0/18:1(9Z)/18:1(11Z)) | cytosol | - | Cre02.g106400.t1.1 | -
PLDAGAT1801819Z18111Z2: phospholipid: diacylglycerol acyltransferase (18:1(11Z)) | 1-(11Z)-octadecenoyl,2-(11Z)-octadecenoyl-sn-glycerol 3-phosphate + 1,2-Diacyl-sn-glycerol (1-octadecanoyl,2-(9Z)-octadecenoyl, 18:0/18:1(9Z)) -> 1-octadec-11-enoyl-sn-glycerol 3-phosphate + Triacylglycerol (18:0/18:1(9Z)/18:1(11Z)) | cytosol | - | Cre02.g106400.t1.1 | -
PLDAGAT1801819Z18111Z3: phospholipid: diacylglycerol acyltransferase (18:1(11Z)) | 1-(9Z)-octadecenoyl,2-(11Z)-octadecenoyl-sn-glycerol 3-phosphate + 1,2-Diacyl-sn-glycerol (1-octadecanoyl,2-(9Z)-octadecenoyl, 18:0/18:1(9Z)) -> 1-octadec-9-enoyl-sn-glycerol 3-phosphate + Triacylglycerol (18:0/18:1(9Z)/18:1(11Z)) | cytosol | - | Cre02.g106400.t1.1 | -
PLDAGAT1819Z1819Z18111Z2: phospholipid: diacylglycerol acyltransferase (18:1(11Z)) | 1-(11Z)-octadecenoyl,2-(11Z)-octadecenoyl-sn-glycerol 3-phosphate + 1,2-Diacyl-sn-glycerol (1,2-di-(9Z)-octadecenoyl, 18:1(9Z)/18:1(9Z)) -> 1-octadec-11-enoyl-sn-glycerol 3-phosphate + Triacylglycerol (18:1(9Z)/18:1(9Z)/18:1(11Z)) | cytosol | - | Cre02.g106400.t1.1 | -
PLDAGAT1819Z1819Z18111Z3: phospholipid: diacylglycerol acyltransferase (18:1(11Z)) | 1-(9Z)-octadecenoyl,2-(11Z)-octadecenoyl-sn-glycerol 3-phosphate + 1,2-Diacyl-sn-glycerol (1,2-di-(9Z)-octadecenoyl, 18:1(9Z)/18:1(9Z)) -> 1-octadec-9-enoyl-sn-glycerol 3-phosphate + Triacylglycerol (18:1(9Z)/18:1(9Z)/18:1(11Z)) | cytosol | - | Cre02.g106400.t1.1 | -
PLDAGAT1819Z1819Z1819Z3: phospholipid: diacylglycerol acyltransferase (18:1(9Z)) | 1-(11Z)-octadecenoyl,2-(9Z)-octadecenoyl-sn-glycerol 3-phosphate + 1,2-Diacyl-sn-glycerol (1,2-di-(9Z)-octadecenoyl, 18:1(9Z)/18:1(9Z)) -> 1-octadec-11-enoyl-sn-glycerol 3-phosphate + Triacylglycerol (18:1(9Z)/18:1(9Z)/18:1(9Z)) | cytosol | - | Cre02.g106400.t1.1 | -
PLDAGAT18111Z18111Z18111Z3: phospholipid: diacylglycerol acyltransferase (18:1(11Z)) | 1-(9Z)-octadecenoyl,2-(11Z)-octadecenoyl-sn-glycerol 3-phosphate + 1,2-Diacyl-sn-glycerol (1,2-di-(11Z)-octadecenoyl, 18:1(11Z)/18:1(11Z)) -> 1-octadec-9-enoyl-sn-glycerol 3-phosphate + Triacylglycerol (18:1(11Z)/18:1(11Z)/18:1(11Z)) | cytosol | - | Cre02.g106400.t1.1 | -
PLDAGAT18111Z1819Z18111Z3: phospholipid: diacylglycerol acyltransferase (18:1(11Z)) | 1-(9Z)-octadecenoyl,2-(11Z)-octadecenoyl-sn-glycerol 3-phosphate + 1,2-Diacyl-sn-glycerol (1-(11Z)-octadecenoyl,2-(9Z)-octadecenoyl, 18:1(11Z)/18:1(9Z)) -> 1-octadec-9-enoyl-sn-glycerol 3-phosphate + Triacylglycerol (18:1(11Z)/18:1(9Z)/18:1(11Z)) | cytosol | - | Cre02.g106400.t1.1 | -
PLDAGAT1819Z18111Z18111Z3: phospholipid: diacylglycerol acyltransferase (18:1(11Z)) | 1-(9Z)-octadecenoyl,2-(11Z)-octadecenoyl-sn-glycerol 3-phosphate + 1,2-Diacyl-sn-glycerol (1-(9Z)-octadecenoyl,2-(11Z)-octadecenoyl, 18:1(9Z)/18:1(11Z)) -> 1-octadec-9-enoyl-sn-glycerol 3-phosphate + Triacylglycerol (18:1(9Z)/18:1(11Z)/18:1(11Z)) | cytosol | - | Cre02.g106400.t1.1 | -
PLDAGAT18111Z18111Z1602: phospholipid: diacylglycerol acyltransferase (16:0) | 1-(9Z)-octadecenoyl,2-hexadecanoyl-sn-glycerol 3-phosphate + 1,2-Diacyl-sn-glycerol (1,2-di-(11Z)-octadecenoyl, 18:1(11Z)/18:1(11Z)) -> 1-octadec-9-enoyl-sn-glycerol 3-phosphate + Triacylglycerol (18:1(11Z)/18:1(11Z)/16:0) | cytosol | - | Cre02.g106400.t1.1 | -
PLDAGAT18111Z1819Z1602: phospholipid: diacylglycerol acyltransferase (16:0) | 1-(9Z)-octadecenoyl,2-hexadecanoyl-sn-glycerol 3-phosphate + 1,2-Diacyl-sn-glycerol (1-(11Z)-octadecenoyl,2-(9Z)-octadecenoyl, 18:1(11Z)/18:1(9Z)) -> 1-octadec-9-enoyl-sn-glycerol 3-phosphate + Triacylglycerol (18:1(11Z)/18:1(9Z)/16:0) | cytosol | - | Cre02.g106400.t1.1 | -
PLDAGAT1819Z18111Z18111Z1: phospholipid: diacylglycerol acyltransferase (18:1(11Z)) | 1-hexadecanoyl,2-(11Z)-octadecenoyl-sn-glycerol 3-phosphate + 1,2-Diacyl-sn-glycerol (1-(9Z)-octadecenoyl,2-(11Z)-octadecenoyl, 18:1(9Z)/18:1(11Z)) -> 1-hexadecanoyl-sn-glycerol 3-phosphate + Triacylglycerol (18:1(9Z)/18:1(11Z)/18:1(11Z)) | cytosol | - | Cre02.g106400.t1.1 | -
PLDAGAT1819Z18111Z18111Z2: phospholipid: diacylglycerol acyltransferase (18:1(11Z)) | 1-(11Z)-octadecenoyl,2-(11Z)-octadecenoyl-sn-glycerol 3-phosphate + 1,2-Diacyl-sn-glycerol (1-(9Z)-octadecenoyl,2-(11Z)-octadecenoyl, 18:1(9Z)/18:1(11Z)) -> 1-octadec-11-enoyl-sn-glycerol 3-phosphate + Triacylglycerol (18:1(9Z)/18:1(11Z)/18:1(11Z)) | cytosol | - | Cre02.g106400.t1.1 | -
PLDAGAT18111Z1819Z1601: phospholipid: diacylglycerol acyltransferase (16:0) | 1-(11Z)-octadecenoyl,2-hexadecanoyl-sn-glycerol 3-phosphate + 1,2-Diacyl-sn-glycerol (1-(11Z)-octadecenoyl,2-(9Z)-octadecenoyl, 18:1(11Z)/18:1(9Z)) -> 1-octadec-11-enoyl-sn-glycerol 3-phosphate + Triacylglycerol (18:1(11Z)/18:1(9Z)/16:0) | cytosol | - | Cre02.g106400.t1.1 | -
PLDAGAT18111Z1819Z18111Z1: phospholipid: diacylglycerol acyltransferase (18:1(11Z)) | 1-hexadecanoyl,2-(11Z)-octadecenoyl-sn-glycerol 3-phosphate + 1,2-Diacyl-sn-glycerol (1-(11Z)-octadecenoyl,2-(9Z)-octadecenoyl, 18:1(11Z)/18:1(9Z)) -> 1-hexadecanoyl-sn-glycerol 3-phosphate + Triacylglycerol (18:1(11Z)/18:1(9Z)/18:1(11Z)) | cytosol | - | Cre02.g106400.t1.1 | -
PLDAGAT18111Z1819Z18111Z2: phospholipid: diacylglycerol acyltransferase (18:1(11Z)) | 1-(11Z)-octadecenoyl,2-(11Z)-octadecenoyl-sn-glycerol 3-phosphate + 1,2-Diacyl-sn-glycerol (1-(11Z)-octadecenoyl,2-(9Z)-octadecenoyl, 18:1(11Z)/18:1(9Z)) -> 1-octadec-11-enoyl-sn-glycerol 3-phosphate + Triacylglycerol (18:1(11Z)/18:1(9Z)/18:1(11Z)) | cytosol | - | Cre02.g106400.t1.1 | -
PLDAGAT18111Z18111Z18111Z2: phospholipid: diacylglycerol acyltransferase (18:1(11Z)) | 1-(11Z)-octadecenoyl,2-(11Z)-octadecenoyl-sn-glycerol 3-phosphate + 1,2-Diacyl-sn-glycerol (1,2-di-(11Z)-octadecenoyl, 18:1(11Z)/18:1(11Z)) -> 1-octadec-11-enoyl-sn-glycerol 3-phosphate + Triacylglycerol (18:1(11Z)/18:1(11Z)/18:1(11Z)) | cytosol | - | Cre02.g106400.t1.1 | -
PLDAGAT18111Z18111Z18111Z1: phospholipid: diacylglycerol acyltransferase (18:1(11Z)) | 1-hexadecanoyl,2-(11Z)-octadecenoyl-sn-glycerol 3-phosphate + 1,2-Diacyl-sn-glycerol (1,2-di-(11Z)-octadecenoyl, 18:1(11Z)/18:1(11Z)) -> 1-hexadecanoyl-sn-glycerol 3-phosphate + Triacylglycerol (18:1(11Z)/18:1(11Z)/18:1(11Z)) | cytosol | - | Cre02.g106400.t1.1 | -
G3PAT180: glycerol-3-phosphate: acyl-coa acyltransferase (18:0) | Glycerol 3-phosphate + octadecanoyl-coa -> 1-octadecanoyl-sn-glycerol 3-phosphate + CoA | cytosol | 2.3.1.15 | Cre06.g273250.t1.2 | -
G3PAT1819Z: glycerol-3-phosphate: acyl-coa acyltransferase (18:1(9Z)) | Glycerol 3-phosphate + (9Z)-octadecenoyl-coa -> 1-octadec-9-enoyl-sn-glycerol 3-phosphate + CoA | cytosol | - | Cre06.g273250.t1.2 | -
G3PAT181: glycerol-3-phosphate: acyl-coa acyltransferase (18:1(11Z)) | Glycerol 3-phosphate + (11Z)-octadecenoyl-coa -> 1-octadec-11-enoyl-sn-glycerol 3-phosphate + CoA | cytosol | 2.3.1.15 | Cre06.g273250.t1.2 | -
DAGK16018111Z: diacylglycerol kinase (16:0/18:1(11Z)) | ATP + 1,2-Diacyl-sn-glycerol (1-hexadecanoyl,2-(11Z)-octadecenoyl, 16:0/18:1(11Z)) -> ADP + 1-hexadecanoyl,2-(11Z)-octadecenoyl-sn-glycerol 3-phosphate + H+ | cytosol | - | Cre07.g312400.t1.1 or Cre07.g325550.t1.1 | -
PLDAGAT16018111Z18111Z1: phospholipid: diacylglycerol acyltransferase (18:1(11Z)) | 1-hexadecanoyl,2-(11Z)-octadecenoyl-sn-glycerol 3-phosphate + 1,2-Diacyl-sn-glycerol (1-hexadecanoyl,2-(11Z)-octadecenoyl, 16:0/18:1(11Z)) -> 1-hexadecanoyl-sn-glycerol 3-phosphate + Triacylglycerol (16:0/18:1(11Z)/18:1(11Z)) | cytosol | - | Cre02.g106400.t1.1 | -
G3PAT160h: glycerol-3-phosphate acyltransferase (C16:0) | Glycerol 3-phosphate + Palmitoyl-ACP (n-C16:0ACP) -> 1-hexadecanoyl-sn-glycerol 3-phosphate + acyl carrier protein | chloroplast | 2.3.1.15 | Cre13.g577100.t1.2 and Cre02.g143000.t1.2 | -
AGPAT1601819Zh: 1-hexadecanoyl-sn-glycerol 3-phosphate O-acyltransferase ((9Z)-C18:1) (ACP substrate) | 1-hexadecanoyl-sn-glycerol 3-phosphate + cis-octadec-9-enoyl-[acyl-carrier protein] ((9Z)-n-C18:1) -> acyl carrier protein + 1-hexadecanoyl,2-(9Z)-octadecenoyl-sn-glycerol 3-phosphate | chloroplast | - | Cre13.g577100.t1.2 and Cre09.g398289.t1.1 | -
PAPA1601819Zh: phosphatidate phosphatase (16:0/18:1(9Z)), chloroplast | 1-hexadecanoyl,2-(9Z)-octadecenoyl-sn-glycerol 3-phosphate + H2O -> 1,2-Diacyl-sn-glycerol (1-hexadecanoyl,2-(9Z)-octadecenoyl, 16:0/18:1(9Z)) + Phosphate | chloroplast | - | Cre05.g230900.t1.1 or Cre05.g240000.t1.2 or Cre12.g506600.t1.2 | -
DAGK1601819Zh: diacylglycerol kinase (16:0/18:1(9Z)), chloroplast | ATP + 1,2-Diacyl-sn-glycerol (1-hexadecanoyl,2-(9Z)-octadecenoyl, 16:0/18:1(9Z)) -> ADP + 1-hexadecanoyl,2-(9Z)-octadecenoyl-sn-glycerol 3-phosphate + H+ | chloroplast | - | Cre07.g312400.t1.1 or Cre07.g325550.t1.1 | -
AGPAT160h: 1-hexadecanoyl-sn-glycerol 3-phosphate O-acyltransferase (n-C16:0) (ACP substrate) | 1-hexadecanoyl-sn-glycerol 3-phosphate + Palmitoyl-ACP (n-C16:0ACP) -> acyl carrier protein + 1,2-dihexadecanoyl-sn-glycerol 3-phosphate | chloroplast | 2.3.1.51 | Cre13.g577100.t1.2 and Cre09.g398289.t1.1 | -
PAPA160h: Phosphatidate phosphatase (n-C16:0) | 1,2-dihexadecanoyl-sn-glycerol 3-phosphate + H2O -> 1,2-Diacyl-sn-glycerol (dihexadecanoyl, n-C16:0) + Phosphate | chloroplast | 3.1.3.4 | Cre05.g230900.t1.1 or Cre05.g240000.t1.2 or Cre12.g506600.t1.2 | -
DAGK160h: diacylglycerol kinase (n-C16:0) | 1,2-Diacyl-sn-glycerol (dihexadecanoyl, n-C16:0) + ATP -> ADP + H+ + 1,2-dihexadecanoyl-sn-glycerol 3-phosphate | chloroplast | 2.7.1.107 | Cre07.g312400.t1.1 or Cre07.g325550.t1.1 | -
SQDGS160: sulfolipid synthase (16:0/16:0) | UDP-6-sulfoquinovose + 1,2-Diacyl-sn-glycerol (dihexadecanoyl, n-C16:0) -> Sulfoquinovosyldiacylglycerol (dihexadecanoyl, n-C16:0) + UDP + H+ | chloroplast | - | Cre01.g038550.t1.1 | -
G3PAT180h: glycerol-3-phosphate acyltransferase (C18:0) | Glycerol 3-phosphate + Octadecanoyl-ACP (n-C18:0ACP) -> 1-octadecanoyl-sn-glycerol 3-phosphate + acyl carrier protein | chloroplast | 2.3.1.15 | Cre13.g577100.t1.2 and Cre02.g143000.t1.2 | -
AGPAT1801819Zh: 1-octadecanoyl-sn-glycerol 3-phosphate O-acyltransferase ((9Z)-C18:1) (ACP substrate) | 1-octadecanoyl-sn-glycerol 3-phosphate + cis-octadec-9-enoyl-[acyl-carrier protein] ((9Z)-n-C18:1) -> acyl carrier protein + 1-octadecanoyl,2-(9Z)-octadecenoyl-sn-glycerol 3-phosphate | chloroplast | - | Cre13.g577100.t1.2 and Cre09.g398289.t1.1 | -
PAPA1801819Zh: phosphatidate phosphatase (18:0/18:1(9Z)), chloroplast | 1-octadecanoyl,2-(9Z)-octadecenoyl-sn-glycerol 3-phosphate + H2O -> 1,2-Diacyl-sn-glycerol (1-octadecanoyl,2-(9Z)-octadecenoyl, 18:0/18:1(9Z)) + Phosphate | chloroplast | - | Cre05.g230900.t1.1 or Cre05.g240000.t1.2 or Cre12.g506600.t1.2 | -
DAGK1801819Zh: diacylglycerol kinase (18:0/18:1(9Z)), chloroplast | ATP + 1,2-Diacyl-sn-glycerol (1-octadecanoyl,2-(9Z)-octadecenoyl, 18:0/18:1(9Z)) -> ADP + 1-octadecanoyl,2-(9Z)-octadecenoyl-sn-glycerol 3-phosphate + H+ | chloroplast | - | Cre07.g312400.t1.1 or Cre07.g325550.t1.1 | -
G3PAT1819Zh: glycerol-3-phosphate acyltransferase ((9Z)-C18:1) | Glycerol 3-phosphate + cis-octadec-9-enoyl-[acyl-carrier protein] ((9Z)-n-C18:1) -> 1-octadec-9-enoyl-sn-glycerol 3-phosphate + acyl carrier protein | chloroplast | - | Cre13.g577100.t1.2 and Cre02.g143000.t1.2 | -
AGPAT1819Z160h: 1-octadec-9-enoyl-sn-glycerol 3-phosphateO-acyltransferase (n-C16:0) (ACP substrate) | 1-octadec-9-enoyl-sn-glycerol 3-phosphate + Palmitoyl-ACP (n-C16:0ACP) -> acyl carrier protein + 1-(9Z)-octadecenoyl,2-hexadecanoyl-sn-glycerol 3-phosphate | chloroplast | - | Cre13.g577100.t1.2 and Cre09.g398289.t1.1 | -
PAPA1819Z160h: phosphatidate phosphatase (18:1(9Z)/16:0) | 1-(9Z)-octadecenoyl,2-hexadecanoyl-sn-glycerol 3-phosphate + H2O -> 1,2-Diacyl-sn-glycerol (1-(9Z)-octadecenoyl,2-hexadecanoyl, 18:1(9Z)/16:0) + Phosphate | chloroplast | - | Cre05.g230900.t1.1 or Cre05.g240000.t1.2 or Cre12.g506600.t1.2 | -
DAGK1819Z160h: diacylglycerol kinase (18:1(9Z)/16:0) | ATP + 1,2-Diacyl-sn-glycerol (1-(9Z)-octadecenoyl,2-hexadecanoyl, 18:1(9Z)/16:0) -> ADP + 1-(9Z)-octadecenoyl,2-hexadecanoyl-sn-glycerol 3-phosphate + H+ | chloroplast | - | Cre07.g312400.t1.1 or Cre07.g325550.t1.1 | -
MGDGS1819Z160: monogalactosyldiacylglycerol synthase (18:1(9Z)/16:0) | UDP-galactose + 1,2-Diacyl-sn-glycerol (1-(9Z)-octadecenoyl,2-hexadecanoyl, 18:1(9Z)/16:0) -> UDP + Monogalactosyldiacylglycerol (1-(9Z)-octadecenoyl,2-hexadecanoyl, 18:1(9Z)/16:0) + H+ | chloroplast | - | Cre13.g585301.t1.1 | -
DGDGS1819Z160: digalactosyldiacylglycerol synthase (18:1(9Z)/16:0) | Monogalactosyldiacylglycerol (1-(9Z)-octadecenoyl,2-hexadecanoyl, 18:1(9Z)/16:0) + UDP-galactose -> Digalactosyldiacylglycerol (1-(9Z)-octadecenoyl,2-hexadecanoyl, 18:1(9Z)/16:0) + UDP + H+ | chloroplast | - | Cre13.g583600.t1.2 | -
DGDGD7DS1819Z1617Z: digalatcosyldiacylglycerol palmitate delta7-desaturase (18:1(9Z)/16:1(7Z)) | Digalactosyldiacylglycerol (1-(9Z)-octadecenoyl,2-hexadecanoyl, 18:1(9Z)/16:0) + Oxidized ferredoxin + O2 + 4 NADPH -> Digalactosyldiacylglycerol (1-(9Z)-octadecenoyl,2-(7Z)-hexadecenoyl, 18:1(9Z)/16:1(7Z)) + Reduced ferredoxin + 2 H2O + 4 NADP+ | chloroplast | - | (Cre13.g590500.t1.1 or Cre09.g397250.t1.2 or Cre06.g288650.t1.2) and (Cre16.g658400.t1.2 or Cre17.g700950.t1.2 or Cre03.g183850.t1.2 or Cre06.g306350.t1.2 or Cre07.g334800.t1.2 or Cre07.g334800.t2.1) | -
DGDGGH1819Z1617Z: digalactosyl-diacylglycerol galactohydrolase (18:1(9Z)/16:1(7Z)) | Digalactosyldiacylglycerol (1-(9Z)-octadecenoyl,2-(7Z)-hexadecenoyl, 18:1(9Z)/16:1(7Z)) + H2O -> Monogalactosyldiacylglycerol (1-(9Z)-octadecenoyl,2-(7Z)-hexadecenoyl, 18:1(9Z)/16:1(7Z)) + D-Galactose | chloroplast | - | Cre01.g026250.t1.2 | -
MGDGW6DS1819Z1627Z10Z: omega-6 desaturase (18:1(9Z)/16:2(7Z,10Z)) (MGDG) | Monogalactosyldiacylglycerol (1-(9Z)-octadecenoyl,2-(7Z)-hexadecenoyl, 18:1(9Z)/16:1(7Z)) + Oxidized ferredoxin + O2 + 4 NADPH -> Monogalactosyldiacylglycerol (1-(9Z)-octadecenoyl,2-(7Z,10Z)-hexadecadienoyl, 18:1(9Z)/16:2(7Z,10Z)) + Reduced ferredoxin + 2 H2O + 4 NADP+ | chloroplast | - | Cre13.g590500.t1.1 and (Cre16.g658400.t1.2 or Cre17.g700950.t1.2 or Cre03.g183850.t1.2 or Cre06.g306350.t1.2 or Cre07.g334800.t1.2 or Cre07.g334800.t2.1) | -
MGDGW3DS1819Z1637Z10Z13Z: omega-3 desaturase (18:1(9Z)/16:3(7Z,10Z,13Z)) (MGDG) | Monogalactosyldiacylglycerol (1-(9Z)-octadecenoyl,2-(7Z,10Z)-hexadecadienoyl, 18:1(9Z)/16:2(7Z,10Z)) + Oxidized ferredoxin + O2 + 4 NADPH -> Monogalactosyldiacylglycerol (1-(9Z)-octadecenoyl,2-(7Z,10Z,13Z)-hexadecatrienoyl, 18:1(9Z)/16:3(7Z,10Z,13Z)) + Reduced ferredoxin + 2 H2O + 4 NADP+ | chloroplast | - | Cre01.g038600.t1.2 and (Cre16.g658400.t1.2 or Cre17.g700950.t1.2 or Cre03.g183850.t1.2 or Cre06.g306350.t1.2 or Cre07.g334800.t1.2 or Cre07.g334800.t2.1) | -
MGDGD4DS1819Z1644Z7Z10Z13Z: monogalatcosyldiacylglycerol 16-carbon delta4-desaturase (18:1(9Z)/16:4(4Z,7Z,10Z,13Z)) | Monogalactosyldiacylglycerol (1-(9Z)-octadecenoyl,2-(7Z,10Z,13Z)-hexadecatrienoyl, 18:1(9Z)/16:3(7Z,10Z,13Z)) + Oxidized ferredoxin + O2 + 4 NADPH -> Monogalactosyldiacylglycerol (1-(9Z)-octadecenoyl,2-(4Z,7Z,10Z,13Z)-hexadecatetraenoyl, 18:1(9Z)/16:4(4Z,7Z,10Z,13Z)) + Reduced ferredoxin + 2 H2O + 4 NADP+ | chloroplast | - | Cre16.g658400.t1.2 or Cre17.g700950.t1.2 or Cre03.g183850.t1.2 or Cre06.g306350.t1.2 or Cre07.g334800.t1.2 or Cre07.g334800.t2.1 | -
MGDGW6DS1829Z12Z1644Z7Z10Z13Z: omega-6 desaturase (18:2(9Z,12Z)/16:4(4Z,7Z,10Z,13Z)) | Monogalactosyldiacylglycerol (1-(9Z)-octadecenoyl,2-(4Z,7Z,10Z,13Z)-hexadecatetraenoyl, 18:1(9Z)/16:4(4Z,7Z,10Z,13Z)) + Oxidized ferredoxin + O2 + 4 NADPH -> Monogalactosyldiacylglycerol (1-(9Z,12Z)-octadecadienoyl,2-(4Z,7Z,10Z,13Z)-hexadecatetraenoyl, 18:2(9Z,12Z)/16:4(4Z,7Z,10Z,13Z)) + Reduced ferredoxin + 2 H2O + 4 NADP+ | chloroplast | - | Cre13.g590500.t1.1 and (Cre16.g658400.t1.2 or Cre17.g700950.t1.2 or Cre03.g183850.t1.2 or Cre06.g306350.t1.2 or Cre07.g334800.t1.2 or Cre07.g334800.t2.1) | -
MGDGW3DS1839Z12Z15Z1644Z7Z10Z13Z1: omega-3 desaturase (18:3(9Z,12Z,15Z)/16:4(4Z,7Z,10Z,13Z)) (MGDG) | Monogalactosyldiacylglycerol (1-(9Z,12Z)-octadecadienoyl,2-(4Z,7Z,10Z,13Z)-hexadecatetraenoyl, 18:2(9Z,12Z)/16:4(4Z,7Z,10Z,13Z)) + Oxidized ferredoxin + O2 + 4 NADPH -> Monogalactosyldiacylglycerol (1-(9Z,12Z,15Z)-octadecatrienoyl,2-(4Z,7Z,10Z,13Z)-hexadecatetraenoyl, 18:3(9Z,12Z,15Z)/16:4(4Z,7Z,10Z,13Z)) + Reduced ferredoxin + 2 H2O + 4 NADP+ | chloroplast | - | Cre01.g038600.t1.2 and (Cre16.g658400.t1.2 or Cre17.g700950.t1.2 or Cre03.g183850.t1.2 or Cre06.g306350.t1.2 or Cre07.g334800.t1.2 or Cre07.g334800.t2.1) | -
MGDGW6DS1829Z12Z1637Z10Z13Z: omega-6 desaturase (18:2(9Z,12Z)/16:3(7Z,10Z,13Z)) (MGDG) | Monogalactosyldiacylglycerol (1-(9Z)-octadecenoyl,2-(7Z,10Z,13Z)-hexadecatrienoyl, 18:1(9Z)/16:3(7Z,10Z,13Z)) + Oxidized ferredoxin + O2 + 4 NADPH -> Monogalactosyldiacylglycerol (1-(9Z,12Z)-octadecadienoyl,2-(7Z,10Z,13Z)-hexadecatrienoyl, 18:2(9Z,12Z)/16:3(7Z,10Z,13Z)) + Reduced ferredoxin + 2 H2O + 4 NADP+ | chloroplast | - | Cre13.g590500.t1.1 and (Cre16.g658400.t1.2 or Cre17.g700950.t1.2 or Cre03.g183850.t1.2 or Cre06.g306350.t1.2 or Cre07.g334800.t1.2 or Cre07.g334800.t2.1) | -
MGDGD4DS1829Z12Z1644Z7Z10Z13Z: monogalatcosyldiacylglycerol 16-carbon delta4-desaturase (18:2(9Z,12Z)/16:4(4Z,7Z,10Z,13Z)) | Monogalactosyldiacylglycerol (1-(9Z,12Z)-octadecadienoyl,2-(7Z,10Z,13Z)-hexadecatrienoyl, 18:2(9Z,12Z)/16:3(7Z,10Z,13Z)) + Oxidized ferredoxin + O2 + 4 NADPH -> Monogalactosyldiacylglycerol (1-(9Z,12Z)-octadecadienoyl,2-(4Z,7Z,10Z,13Z)-hexadecatetraenoyl, 18:2(9Z,12Z)/16:4(4Z,7Z,10Z,13Z)) + Reduced ferredoxin + 2 H2O + 4 NADP+ | chloroplast | - | Cre16.g658400.t1.2 or Cre17.g700950.t1.2 or Cre03.g183850.t1.2 or Cre06.g306350.t1.2 or Cre07.g334800.t1.2 or Cre07.g334800.t2.1 | -
MGDGW3DS1839Z12Z15Z1637Z10Z13Z1: omega-3 desaturase (18:3(9Z,12Z,15Z)/16:3(7Z,10Z,13Z)) (MGDG) | Monogalactosyldiacylglycerol (1-(9Z,12Z)-octadecadienoyl,2-(7Z,10Z,13Z)-hexadecatrienoyl, 18:2(9Z,12Z)/16:3(7Z,10Z,13Z)) + Oxidized ferredoxin + O2 + 4 NADPH -> Monogalactosyldiacylglycerol (1-(9Z,12Z,15Z)-octadecatrienoyl,2-(7Z,10Z,13Z)-hexadecatrienoyl, 18:3(9Z,12Z,15Z)/16:3(7Z,10Z,13Z)) + Reduced ferredoxin + 2 H2O + 4 NADP+ | chloroplast | - | Cre01.g038600.t1.2 and (Cre16.g658400.t1.2 or Cre17.g700950.t1.2 or Cre03.g183850.t1.2 or Cre06.g306350.t1.2 or Cre07.g334800.t1.2 or Cre07.g334800.t2.1) | -
MGDGW3DS1839Z12Z15Z1644Z7Z10Z13Z2: omega-3 desaturase (18:3(9Z,12Z,15Z)/16:4(4Z,7Z,10Z,13Z)) (MGDG) | Monogalactosyldiacylglycerol (1-(9Z,12Z,15Z)-octadecatrienoyl,2-(7Z,10Z,13Z)-hexadecatrienoyl, 18:3(9Z,12Z,15Z)/16:3(7Z,10Z,13Z)) + Oxidized ferredoxin + O2 + 4 NADPH -> Monogalactosyldiacylglycerol (1-(9Z,12Z,15Z)-octadecatrienoyl,2-(4Z,7Z,10Z,13Z)-hexadecatetraenoyl, 18:3(9Z,12Z,15Z)/16:4(4Z,7Z,10Z,13Z)) + Reduced ferredoxin + 2 H2O + 4 NADP+ | chloroplast | - | Cre01.g038600.t1.2 and (Cre16.g658400.t1.2 or Cre17.g700950.t1.2 or Cre03.g183850.t1.2 or Cre06.g306350.t1.2 or Cre07.g334800.t1.2 or Cre07.g334800.t2.1) | -
MGDGW6DS1829Z12Z1627Z10Z1: omega-6 desaturase (18:2(9Z,12Z)/16:2(7Z,10Z)) (MGDG) | Monogalactosyldiacylglycerol (1-(9Z)-octadecenoyl,2-(7Z,10Z)-hexadecadienoyl, 18:1(9Z)/16:2(7Z,10Z)) + Oxidized ferredoxin + O2 + 4 NADPH -> Monogalactosyldiacylglycerol (1-(9Z,12Z)-octadecadienoyl,2-(7Z,10Z)-hexadecadienoyl, 18:2(9Z,12Z)/16:2(7Z,10Z)) + Reduced ferredoxin + 2 H2O + 4 NADP+ | chloroplast | - | Cre13.g590500.t1.1 and (Cre16.g658400.t1.2 or Cre17.g700950.t1.2 or Cre03.g183850.t1.2 or Cre06.g306350.t1.2 or Cre07.g334800.t1.2 or Cre07.g334800.t2.1) | -
MGDGD4DS1829Z12Z1634Z7Z10Z: monogalatcosyldiacylglycerol 16-carbon delta4-desaturase (18:2(9Z,12Z)/16:3(4Z,7Z,10Z)) | Monogalactosyldiacylglycerol (1-(9Z,12Z)-octadecadienoyl,2-(7Z,10Z)-hexadecadienoyl, 18:2(9Z,12Z)/16:2(7Z,10Z)) + Oxidized ferredoxin + O2 + 4 NADPH -> Monogalactosyldiacylglycerol (1-(9Z,12Z)-octadecadienoyl,2-(4Z,7Z,10Z)-hexadecatrienoyl, 18:2(9Z,12Z)/16:3(4Z,7Z,10Z)) + Reduced ferredoxin + 2 H2O + 4 NADP+ | chloroplast | - | Cre16.g658400.t1.2 or Cre17.g700950.t1.2 or Cre03.g183850.t1.2 or Cre06.g306350.t1.2 or Cre07.g334800.t1.2 or Cre07.g334800.t2.1 | -
MGDGW3DS1829Z12Z1644Z7Z10Z13Z: omega-3 desaturase (18:2(9Z,12Z)/16:4(4Z,7Z,10Z,13Z)) | Monogalactosyldiacylglycerol (1-(9Z,12Z)-octadecadienoyl,2-(4Z,7Z,10Z)-hexadecatrienoyl, 18:2(9Z,12Z)/16:3(4Z,7Z,10Z)) + Oxidized ferredoxin + O2 + 4 NADPH -> Monogalactosyldiacylglycerol (1-(9Z,12Z)-octadecadienoyl,2-(4Z,7Z,10Z,13Z)-hexadecatetraenoyl, 18:2(9Z,12Z)/16:4(4Z,7Z,10Z,13Z)) + Reduced ferredoxin + 2 H2O + 4 NADP+ | chloroplast | - | Cre01.g038600.t1.2 and (Cre16.g658400.t1.2 or Cre17.g700950.t1.2 or Cre03.g183850.t1.2 or Cre06.g306350.t1.2 or Cre07.g334800.t1.2 or Cre07.g334800.t2.1) | -
MGDGW3DS1839Z12Z15Z1634Z7Z10Z: omega-3 desaturase (18:3(9Z,12Z,15Z)/16:3(4Z,7Z,10Z)) (MGDG) | Monogalactosyldiacylglycerol (1-(9Z,12Z)-octadecadienoyl,2-(4Z,7Z,10Z)-hexadecatrienoyl, 18:2(9Z,12Z)/16:3(4Z,7Z,10Z)) + Oxidized ferredoxin + O2 + 4 NADPH -> Monogalactosyldiacylglycerol (1-(9Z,12Z,15Z)-octadecatrienoyl,2-(4Z,7Z,10Z)-hexadecatrienoyl, 18:3(9Z,12Z,15Z)/16:3(4Z,7Z,10Z)) + Reduced ferredoxin + 2 H2O + 4 NADP+ | chloroplast | - | Cre01.g038600.t1.2 and (Cre16.g658400.t1.2 or Cre17.g700950.t1.2 or Cre03.g183850.t1.2 or Cre06.g306350.t1.2 or Cre07.g334800.t1.2 or Cre07.g334800.t2.1) | -
MGDGD4DS1839Z12Z15Z1644Z7Z10Z13Z: monogalatcosyldiacylglycerol 16-carbon delta4-desaturase (18:3(9Z,12Z,15Z)/16:4(4Z,7Z,10Z,13Z)) | Monogalactosyldiacylglycerol (1-(9Z,12Z,15Z)-octadecatrienoyl,2-(4Z,7Z,10Z)-hexadecatrienoyl, 18:3(9Z,12Z,15Z)/16:3(4Z,7Z,10Z)) + Oxidized ferredoxin + O2 + 4 NADPH -> Monogalactosyldiacylglycerol (1-(9Z,12Z,15Z)-octadecatrienoyl,2-(4Z,7Z,10Z,13Z)-hexadecatetraenoyl, 18:3(9Z,12Z,15Z)/16:4(4Z,7Z,10Z,13Z)) + Reduced ferredoxin + 2 H2O + 4 NADP+ | chloroplast | - | Cre16.g658400.t1.2 or Cre17.g700950.t1.2 or Cre03.g183850.t1.2 or Cre06.g306350.t1.2 or Cre07.g334800.t1.2 or Cre07.g334800.t2.1 | -
MGDGW3DS1829Z12Z1637Z10Z13Z: omega-3 desaturase (18:2(9Z,12Z)/16:3(7Z,10Z,13Z)) (MGDG) | Monogalactosyldiacylglycerol (1-(9Z,12Z)-octadecadienoyl,2-(7Z,10Z)-hexadecadienoyl, 18:2(9Z,12Z)/16:2(7Z,10Z)) + Oxidized ferredoxin + O2 + 4 NADPH -> Monogalactosyldiacylglycerol (1-(9Z,12Z)-octadecadienoyl,2-(7Z,10Z,13Z)-hexadecatrienoyl, 18:2(9Z,12Z)/16:3(7Z,10Z,13Z)) + Reduced ferredoxin + 2 H2O + 4 NADP+ | chloroplast | - | Cre01.g038600.t1.2 and (Cre16.g658400.t1.2 or Cre17.g700950.t1.2 or Cre03.g183850.t1.2 or Cre06.g306350.t1.2 or Cre07.g334800.t1.2 or Cre07.g334800.t2.1) | -
MGDGW3DS1839Z12Z15Z1627Z10Z: omega-3 desaturase (18:3(9Z,12Z,15Z)/16:2(7Z,10Z)) (MGDG) | Monogalactosyldiacylglycerol (1-(9Z,12Z)-octadecadienoyl,2-(7Z,10Z)-hexadecadienoyl, 18:2(9Z,12Z)/16:2(7Z,10Z)) + Oxidized ferredoxin + O2 + 4 NADPH -> Monogalactosyldiacylglycerol (1-(9Z,12Z,15Z)-octadecatrienoyl,2-(7Z,10Z)-hexadecadienoyl, 18:3(9Z,12Z,15Z)/16:2(7Z,10Z)) + Reduced ferredoxin + 2 H2O + 4 NADP+ | chloroplast | - | Cre01.g038600.t1.2 and (Cre16.g658400.t1.2 or Cre17.g700950.t1.2 or Cre03.g183850.t1.2 or Cre06.g306350.t1.2 or Cre07.g334800.t1.2 or Cre07.g334800.t2.1) | -
MGDGD4DS1839Z12Z15Z1634Z7Z10Z: monogalatcosyldiacylglycerol 16-carbon delta4-desaturase (18:3(9Z,12Z,15Z)/16:3(4Z,7Z,10Z)) | Monogalactosyldiacylglycerol (1-(9Z,12Z,15Z)-octadecatrienoyl,2-(7Z,10Z)-hexadecadienoyl, 18:3(9Z,12Z,15Z)/16:2(7Z,10Z)) + Oxidized ferredoxin + O2 + 4 NADPH -> Monogalactosyldiacylglycerol (1-(9Z,12Z,15Z)-octadecatrienoyl,2-(4Z,7Z,10Z)-hexadecatrienoyl, 18:3(9Z,12Z,15Z)/16:3(4Z,7Z,10Z)) + Reduced ferredoxin + 2 H2O + 4 NADP+ | chloroplast | - | Cre16.g658400.t1.2 or Cre17.g700950.t1.2 or Cre03.g183850.t1.2 or Cre06.g306350.t1.2 or Cre07.g334800.t1.2 or Cre07.g334800.t2.1 | -
MGDGW3DS1839Z12Z15Z1637Z10Z13Z2: omega-3 desaturase (18:3(9Z,12Z,15Z)/16:3(7Z,10Z,13Z)) (MGDG) | Monogalactosyldiacylglycerol (1-(9Z,12Z,15Z)-octadecatrienoyl,2-(7Z,10Z)-hexadecadienoyl, 18:3(9Z,12Z,15Z)/16:2(7Z,10Z)) + Oxidized ferredoxin + O2 + 4 NADPH -> Monogalactosyldiacylglycerol (1-(9Z,12Z,15Z)-octadecatrienoyl,2-(7Z,10Z,13Z)-hexadecatrienoyl, 18:3(9Z,12Z,15Z)/16:3(7Z,10Z,13Z)) + Reduced ferredoxin + 2 H2O + 4 NADP+ | chloroplast | - | Cre01.g038600.t1.2 and (Cre16.g658400.t1.2 or Cre17.g700950.t1.2 or Cre03.g183850.t1.2 or Cre06.g306350.t1.2 or Cre07.g334800.t1.2 or Cre07.g334800.t2.1) | -
MGDGW6DS1829Z12Z1617Z: omega-6 desaturase (18:2(9Z,12Z)/16:1(7Z)) (MGDG) | Monogalactosyldiacylglycerol (1-(9Z)-octadecenoyl,2-(7Z)-hexadecenoyl, 18:1(9Z)/16:1(7Z)) + Oxidized ferredoxin + O2 + 4 NADPH -> Monogalactosyldiacylglycerol (1-(9Z,12Z)-octadecadienoyl,2-(7Z)-hexadecenoyl, 18:2(9Z,12Z)/16:1(7Z)) + Reduced ferredoxin + 2 H2O + 4 NADP+ | chloroplast | - | Cre13.g590500.t1.1 and (Cre16.g658400.t1.2 or Cre17.g700950.t1.2 or Cre03.g183850.t1.2 or Cre06.g306350.t1.2 or Cre07.g334800.t1.2 or Cre07.g334800.t2.1) | -